Cardiolipin Biosynthesis CL(a-15:0/i-16:0/20:0/i-21:0) (SMP0568321)

Organism: Bos taurus
Category: Metabolite Pathway / Metabolic
Propagated by homology from SMP0441210

Description
Cardiolipin (CL) is an important component of the inner mitochondrial membrane where it constitutes about 20% of the total lipid composition. It is essential for the optimal function of numerous enzymes that are involved in mitochondrial energy metabolism (Wikipedia). Cardiolipin biosynthesis occurs mainly in the mitochondria, but there also exists an alternative synthesis route for CDP-diacylglycerol that takes place in the endoplasmic reticulum. This second route may supplement this pathway. All membrane-localized enzymes are coloured dark green in the image. First, dihydroxyacetone phosphate (or glycerone phosphate) from glycolysis is used by the cytosolic enzyme glycerol-3-phosphate dehydrogenase [NAD(+)] to synthesize sn-glycerol 3-phosphate. Second, the mitochondrial outer membrane enzyme glycerol-3-phosphate acyltransferase esterifies an acyl-group to the sn-1 position of sn-glycerol 3-phosphate to form 1-acyl-sn-glycerol 3-phosphate (lysophosphatidic acid or LPA). Third, the enzyme 1-acyl-sn-glycerol-3-phosphate acyltransferase converts LPA into phosphatidic acid (PA or 1,2-diacyl-sn-glycerol 3-phosphate) by esterifying an acyl-group to the sn-2 position of the glycerol backbone. PA is then transferred to the inner mitochondrial membrane to continue cardiolipin synthesis. Fourth, magnesium-dependent phosphatidate cytidylyltransferase catalyzes the conversion of PA into CDP-diacylglycerol. Fifth, CDP-diacylglycerol--glycerol-3-phosphate 3-phosphatidyltransferase synthesizes phosphatidylglycerophosphate (PGP). Sixth, phosphatidylglycerophosphatase and protein-tyrosine phosphatase dephosphorylates PGP to form phosphatidylglycerol (PG). Last, cardiolipin synthase catalyzes the synthesis of cardiolipin by transferring a phosphatidyl group from a second CDP-diacylglycerol to PG. It requires a divalent metal cation cofactor.

Reactions among these elements
1. Dihydroxyacetone phosphate + NADH => Glycerol 3-phosphate + NAD; catalysed by Glycerol-3-phosphate dehydrogenase [NAD(+)], cytoplasmic (GPD1)

Proteins
Glycerol-3-phosphate dehydrogenase [NAD(+)], cytoplasmic (GPD1, Q5EA88); Glycerol-3-phosphate dehydrogenase [NAD(+)], cytoplasmic (GPD1, Q2HJE6); Phosphatidate cytidylyltransferase 2 (CDS2, A0JNC1); CDP-diacylglycerol--glycerol-3-phosphate 3-phosphatidyltransferase, mitochondrial (PGS1, Q2KJ28); Glycerol-3-phosphate acyltransferase; 1-Acyl-sn-glycerol-3-phosphate acyltransferase epsilon; Phosphatidylglycerophosphatase and protein-tyrosine phosphatase 1; Cardiolipin synthase

Genes in the diagram
GPAM, AGPAT4, PTPMT1, CRLS1

Metabolites
Anteisopentadecanoyl-CoA; CDP-DG(a-15:0/i-16:0); Coenzyme A; Cytidine monophosphate; Cytidine triphosphate; Dihydroxyacetone phosphate; Glycerol 3-phosphate; Hydrogen Ion; Isohexadecanoyl-CoA; NAD; NADH; PG(16:0/16:0); Phosphate; Pyrophosphate; Water

References
PMID 16305752, PMID 16276094, PMID 19393038